Biosynthesis of secondary metabolites - Streptomyces alfalfae (part 1 of 3)
KEGG pathway ssia01110
Organism: Streptomyces alfalfae (Prokaryotes > Bacteria > Actinomycetota > Streptomyces)
Genes are placed on KEGG's reference pathway by orthology. The organism may not use every step.
Class: Pathway map

## Valine/isoleucine biosynthesis, pyruvate => valine / 2-oxobutanoate => isoleucine (module M00019, complete in this genome)
(1) Pyruvate <=> (S)-2-Acetolactate. (S)-2-Acetolactate + CO2 <=> 2 Pyruvate (R00226, EC 2.2.1.6). Catalysed by acetolactate synthase I/II/III large subunit: A7J05_11280, A7J05_23425; acetolactate synthase I/III small subunit: A7J05_11275.
(2) (S)-2-Acetolactate <=> 3-Hydroxy-3-methyl-2-oxobutanoic acid (R05071, EC 1.1.1.86). Catalysed by ketol-acid reductoisomerase: A7J05_11270.
(3) 3-Hydroxy-3-methyl-2-oxobutanoic acid <=> (R)-2,3-Dihydroxy-3-methylbutanoate. (R)-2,3-Dihydroxy-3-methylbutanoate + NADP+ <=> 3-Hydroxy-3-methyl-2-oxobutanoic acid + NADPH + H+ (R04440, EC 1.1.1.86). Catalysed by ketol-acid reductoisomerase: A7J05_11270.
Alternative to steps 2-3: (S)-2-Acetolactate => (R)-2,3-Dihydroxy-3-methylbutanoate. (R)-2,3-Dihydroxy-3-methylbutanoate + NADP+ <=> (S)-2-Acetolactate + NADPH + H+ (R04439, EC 1.1.1.86). Catalysed by ketol-acid reductoisomerase: A7J05_11270.
(4) (R)-2,3-Dihydroxy-3-methylbutanoate <=> 3-Methyl-2-oxobutanoic acid. (R)-2,3-Dihydroxy-3-methylbutanoate <=> 3-Methyl-2-oxobutanoic acid + H2O (R04441, EC 4.2.1.9). Catalysed by dihydroxy-acid dehydratase: A7J05_16050.
(5) 3-Methyl-2-oxobutanoic acid <=> L-Valine. L-Valine + 2-Oxoglutarate <=> 3-Methyl-2-oxobutanoic acid + L-Glutamate (R01214, EC 2.6.1.42). Catalysed by branched-chain amino acid aminotransferase: A7J05_03120, A7J05_11205, A7J05_29365.
(6) New starting compound: 2-Oxobutanoate <=> (S)-2-Aceto-2-hydroxybutanoate. Pyruvate + 2-Oxobutanoate <=> (S)-2-Aceto-2-hydroxybutanoate + CO2 (R08648, EC 2.2.1.6). Catalysed by acetolactate synthase I/II/III large subunit: A7J05_11280, A7J05_23425; acetolactate synthase I/III small subunit: A7J05_11275.
(7) (S)-2-Aceto-2-hydroxybutanoate <=> (R)-3-Hydroxy-3-methyl-2-oxopentanoate (R05069, EC 1.1.1.86). Catalysed by ketol-acid reductoisomerase: A7J05_11270.
(8) (R)-3-Hydroxy-3-methyl-2-oxopentanoate <=> (R)-2,3-Dihydroxy-3-methylpentanoate. (R)-2,3-Dihydroxy-3-methylpentanoate + NADP+ <=> (R)-3-Hydroxy-3-methyl-2-oxopentanoate + NADPH + H+ (R05068, EC 1.1.1.86). Catalysed by ketol-acid reductoisomerase: A7J05_11270.
(9) (R)-2,3-Dihydroxy-3-methylpentanoate <=> (S)-3-Methyl-2-oxopentanoic acid. (R)-2,3-Dihydroxy-3-methylpentanoate <=> (S)-3-Methyl-2-oxopentanoic acid + H2O (R05070, EC 4.2.1.9). Catalysed by dihydroxy-acid dehydratase: A7J05_16050.
(10) (S)-3-Methyl-2-oxopentanoic acid <=> L-Isoleucine. L-Isoleucine + 2-Oxoglutarate <=> (S)-3-Methyl-2-oxopentanoic acid + L-Glutamate (R02199, EC 2.6.1.42). Catalysed by branched-chain amino acid aminotransferase: A7J05_03120, A7J05_11205, A7J05_29365.

## Histidine biosynthesis, PRPP => histidine (module M00026, complete in this genome)
(1) 5-Phospho-alpha-D-ribose 1-diphosphate <=> 1-(5-Phospho-D-ribosyl)-ATP. 1-(5-Phospho-D-ribosyl)-ATP + Diphosphate <=> ATP + 5-Phospho-alpha-D-ribose 1-diphosphate (R01071, EC 2.4.2.17). Catalysed by ATP phosphoribosyltransferase: A7J05_29830.
(2) 1-(5-Phospho-D-ribosyl)-ATP <=> Phosphoribosyl-AMP. 1-(5-Phospho-D-ribosyl)-ATP + H2O <=> Phosphoribosyl-AMP + Diphosphate (R04035, EC 3.6.1.31). Catalysed by phosphoribosyl-ATP pyrophosphohydrolase: A7J05_29825.
(3) Phosphoribosyl-AMP <=> 5-(5-Phospho-D-ribosylaminoformimino)-1-(5-phosphoribosyl)-imidazole-4-carboxamide. Phosphoribosyl-AMP + H2O <=> 5-(5-Phospho-D-ribosylaminoformimino)-1-(5-phosphoribosyl)-imidazole-4-carboxamide (R04037, EC 3.5.4.19). Catalysed by phosphoribosyl-AMP cyclohydrolase: A7J05_26655.
(4) 5-(5-Phospho-D-ribosylaminoformimino)-1-(5-phosphoribosyl)-imidazole-4-carboxamide <=> N-(5'-Phospho-D-1'-ribulosylformimino)-5-amino-1-(5''-phospho-D-ribosyl)-4-imidazolecarboxamide (R04640, EC 5.3.1.16). Catalysed by phosphoribosyl isomerase A: A7J05_26635.
(5) N-(5'-Phospho-D-1'-ribulosylformimino)-5-amino-1-(5''-phospho-D-ribosyl)-4-imidazolecarboxamide <=> D-erythro-1-(Imidazol-4-yl)glycerol 3-phosphate. N-(5'-Phospho-D-1'-ribulosylformimino)-5-amino-1-(5''-phospho-D-ribosyl)-4-imidazolecarboxamide + L-Glutamine <=> D-erythro-1-(Imidazol-4-yl)glycerol 3-phosphate + 1-(5'-Phosphoribosyl)-5-amino-4-imidazolecarboxamide + L-Glutamate (R04558, EC 4.3.2.10). Catalysed by imidazole glycerol-phosphate synthase subunit HisF: A7J05_02800, A7J05_26645; imidazole glycerol-phosphate synthase subunit HisH: A7J05_26630.
(6) D-erythro-1-(Imidazol-4-yl)glycerol 3-phosphate <=> 3-(Imidazol-4-yl)-2-oxopropyl phosphate. D-erythro-1-(Imidazol-4-yl)glycerol 3-phosphate <=> 3-(Imidazol-4-yl)-2-oxopropyl phosphate + H2O (R03457, EC 4.2.1.19). Catalysed by imidazoleglycerol-phosphate dehydratase: A7J05_26625.
(7) 3-(Imidazol-4-yl)-2-oxopropyl phosphate <=> L-Histidinol phosphate. L-Histidinol phosphate + 2-Oxoglutarate <=> 3-(Imidazol-4-yl)-2-oxopropyl phosphate + L-Glutamate (R03243, EC 2.6.1.9). Catalysed by histidinol-phosphate aminotransferase: A7J05_18175, A7J05_26620, A7J05_27630.
(8) L-Histidinol phosphate <=> L-Histidinol. L-Histidinol phosphate + H2O <=> L-Histidinol + Orthophosphate (R03013, EC 3.1.3.15). Catalysed by histidinol-phosphatase: A7J05_12635.
(9) L-Histidinol <=> L-Histidinal. L-Histidinol + NAD+ <=> L-Histidinal + NADH + H+ (R03012, EC 1.1.1.23). Catalysed by histidinol dehydrogenase: A7J05_26615.
(10) L-Histidinal <=> L-Histidine. L-Histidinal + H2O + NAD+ <=> L-Histidine + NADH + H+ (R01163, EC 1.1.1.23). Catalysed by histidinol dehydrogenase: A7J05_26615.

## Riboflavin biosynthesis, plants and bacteria, GTP => riboflavin/FMN/FAD (module M00125, complete in this genome)
(1) GTP <=> 2,5-Diamino-6-(5-phospho-D-ribosylamino)pyrimidin-4(3H)-one. GTP + 4 H2O <=> Formate + 2,5-Diamino-6-(5-phospho-D-ribosylamino)pyrimidin-4(3H)-one + 2 Orthophosphate (R00425, EC 3.5.4.25). Catalysed by 3,4-dihydroxy 2-butanone 4-phosphate synthase / GTP cyclohydrolase II: A7J05_29815.
(2) 2,5-Diamino-6-(5-phospho-D-ribosylamino)pyrimidin-4(3H)-one <=> 5-Amino-6-(5'-phosphoribosylamino)uracil. 2,5-Diamino-6-(5-phospho-D-ribosylamino)pyrimidin-4(3H)-one + H2O <=> 5-Amino-6-(5'-phosphoribosylamino)uracil + Ammonia (R03459, EC 3.5.4.26). Catalysed by diaminohydroxyphosphoribosylaminopyrimidine deaminase / 5-amino-6-(5-phosphoribosylamino)uracil reductase: A7J05_29800.
(3) 5-Amino-6-(5'-phosphoribosylamino)uracil <=> 5-Amino-6-(5'-phospho-D-ribitylamino)uracil. 5-Amino-6-(5'-phospho-D-ribitylamino)uracil + NADP+ <=> 5-Amino-6-(5'-phosphoribosylamino)uracil + NADPH + H+ (R03458, EC 1.1.1.193). Catalysed by diaminohydroxyphosphoribosylaminopyrimidine deaminase / 5-amino-6-(5-phosphoribosylamino)uracil reductase: A7J05_29800.
(4) 5-Amino-6-(5'-phospho-D-ribitylamino)uracil <=> 5-Amino-6-(1-D-ribitylamino)uracil. 5-Amino-6-(5'-phospho-D-ribitylamino)uracil + H2O <=> 5-Amino-6-(1-D-ribitylamino)uracil + Orthophosphate (R07280, EC 3.1.3.104). Catalysed by FMN hydrolase / 5-amino-6-(5-phospho-D-ribitylamino)uracil phosphatase: A7J05_20445, A7J05_30660.
(5) New starting compound: D-Ribulose 5-phosphate <=> L-3,4-Dihydroxybutan-2-one 4-phosphate. D-Ribulose 5-phosphate <=> L-3,4-Dihydroxybutan-2-one 4-phosphate + Formate (R07281, EC 4.1.99.12). Catalysed by 3,4-dihydroxy 2-butanone 4-phosphate synthase / GTP cyclohydrolase II: A7J05_29815.
(6) 5-Amino-6-(1-D-ribitylamino)uracil + L-3,4-Dihydroxybutan-2-one 4-phosphate <=> 6,7-Dimethyl-8-(D-ribityl)lumazine. 5-Amino-6-(1-D-ribitylamino)uracil + L-3,4-Dihydroxybutan-2-one 4-phosphate <=> 6,7-Dimethyl-8-(D-ribityl)lumazine + 2 H2O + Orthophosphate (R04457, EC 2.5.1.78). Catalysed by 6,7-dimethyl-8-ribityllumazine synthase: A7J05_29820.
(7) 6,7-Dimethyl-8-(D-ribityl)lumazine <=> Riboflavin. 2 6,7-Dimethyl-8-(D-ribityl)lumazine <=> Riboflavin + 5-Amino-6-(1-D-ribitylamino)uracil (R00066, EC 2.5.1.9). Catalysed by riboflavin synthase: A7J05_29805.
(8) Riboflavin <=> FMN. ATP + Riboflavin <=> ADP + FMN (R00549, EC 2.7.1.26). Catalysed by riboflavin kinase / FMN adenylyltransferase: A7J05_10460.
(9) FMN <=> FAD. ATP + FMN <=> Diphosphate + FAD (R00161, EC 2.7.7.2). Catalysed by riboflavin kinase / FMN adenylyltransferase: A7J05_10460.

## C5 isoprenoid biosynthesis, non-mevalonate pathway (module M00096, complete in this genome)
(1) D-Glyceraldehyde 3-phosphate + Pyruvate <=> 1-Deoxy-D-xylulose 5-phosphate. Pyruvate + D-Glyceraldehyde 3-phosphate <=> 1-Deoxy-D-xylulose 5-phosphate + CO2 (R05636, EC 2.2.1.7). Catalysed by 1-deoxy-D-xylulose-5-phosphate synthase: A7J05_05090, A7J05_08945.
(2) 1-Deoxy-D-xylulose 5-phosphate <=> 2-C-Methyl-D-erythritol 4-phosphate. 2-C-Methyl-D-erythritol 4-phosphate + NADP+ <=> 1-Deoxy-D-xylulose 5-phosphate + NADPH + H+ (R05688, EC 1.1.1.267). Catalysed by 1-deoxy-D-xylulose-5-phosphate reductoisomerase: A7J05_10540.
(3) 2-C-Methyl-D-erythritol 4-phosphate <=> 4-(Cytidine 5'-diphospho)-2-C-methyl-D-erythritol. 2-C-Methyl-D-erythritol 4-phosphate + CTP <=> 4-(Cytidine 5'-diphospho)-2-C-methyl-D-erythritol + Diphosphate (R05633, EC 2.7.7.60). Catalysed by 2-C-methyl-D-erythritol 4-phosphate cytidylyltransferase: A7J05_19470.
(4) 4-(Cytidine 5'-diphospho)-2-C-methyl-D-erythritol <=> 2-Phospho-4-(cytidine 5'-diphospho)-2-C-methyl-D-erythritol. 4-(Cytidine 5'-diphospho)-2-C-methyl-D-erythritol + ATP <=> 2-Phospho-4-(cytidine 5'-diphospho)-2-C-methyl-D-erythritol + ADP (R05634, EC 2.7.1.148). Catalysed by 4-diphosphocytidyl-2-C-methyl-D-erythritol kinase: A7J05_20990.
(5) 2-Phospho-4-(cytidine 5'-diphospho)-2-C-methyl-D-erythritol <=> 2-C-Methyl-D-erythritol 2,4-cyclodiphosphate. 2-Phospho-4-(cytidine 5'-diphospho)-2-C-methyl-D-erythritol <=> 2-C-Methyl-D-erythritol 2,4-cyclodiphosphate + CMP (R05637, EC 4.6.1.12). Catalysed by 2-C-methyl-D-erythritol 2,4-cyclodiphosphate synthase: A7J05_19475.
(6) 2-C-Methyl-D-erythritol 2,4-cyclodiphosphate <=> 1-Hydroxy-2-methyl-2-butenyl 4-diphosphate. 2-C-Methyl-D-erythritol 2,4-cyclodiphosphate + 2 Reduced ferredoxin <=> 1-Hydroxy-2-methyl-2-butenyl 4-diphosphate + H2O + 2 Oxidized ferredoxin (R08689, EC 1.17.7.1). Catalysed by (E)-4-hydroxy-3-methylbut-2-enyl-diphosphate synthase: A7J05_05095, A7J05_10530. Alternatively: 1-Hydroxy-2-methyl-2-butenyl 4-diphosphate + H2O + Oxidized flavodoxin <=> 2-C-Methyl-D-erythritol 2,4-cyclodiphosphate + Reduced flavodoxin (R10859, EC 1.17.7.3). Catalysed by (E)-4-hydroxy-3-methylbut-2-enyl-diphosphate synthase: A7J05_05095, A7J05_10530.
(7) 1-Hydroxy-2-methyl-2-butenyl 4-diphosphate <=> Isopentenyl diphosphate. 1-Hydroxy-2-methyl-2-butenyl 4-diphosphate + 2 Reduced ferredoxin + 2 H+ <=> Isopentenyl diphosphate + 2 Oxidized ferredoxin + H2O (R05884, EC 1.17.7.4). Catalysed by 4-hydroxy-3-methylbut-2-en-1-yl diphosphate reductase: A7J05_13490.
(8) Isopentenyl diphosphate <=> Dimethylallyl diphosphate (R01123, EC 5.3.3.2). Catalysed by isopentenyl-diphosphate Delta-isomerase: A7J05_05185.

## Siroheme biosynthesis, glutamyl-tRNA => siroheme (module M00846, complete in this genome)
(1) L-Glutamyl-tRNA(Glu) <=> (S)-4-Amino-5-oxopentanoate. L-Glutamyl-tRNA(Glu) + NADPH + H+ <=> (S)-4-Amino-5-oxopentanoate + tRNA(Glu) + NADP+ (R04109, EC 1.2.1.70). Catalysed by glutamyl-tRNA reductase: A7J05_15940.
(2) (S)-4-Amino-5-oxopentanoate <=> 5-Aminolevulinate. 5-Aminolevulinate <=> (S)-4-Amino-5-oxopentanoate (R02272, EC 5.4.3.8). Catalysed by glutamate-1-semialdehyde 2,1-aminomutase: A7J05_09410, A7J05_15815.
(3) 5-Aminolevulinate <=> Porphobilinogen. 2 5-Aminolevulinate <=> Porphobilinogen + 2 H2O (R00036, EC 4.2.1.24). Catalysed by porphobilinogen synthase: A7J05_15925.
(4) Porphobilinogen <=> Hydroxymethylbilane. 4 Porphobilinogen + H2O <=> Hydroxymethylbilane + 4 Ammonia (R00084, EC 2.5.1.61). Catalysed by hydroxymethylbilane synthase: A7J05_03395, A7J05_15935.
(5) Hydroxymethylbilane <=> Uroporphyrinogen III. Hydroxymethylbilane <=> Uroporphyrinogen III + H2O (R03165, EC 4.2.1.75). Catalysed by uroporphyrinogen-III synthase: A7J05_22150; uroporphyrinogen III methyltransferase / synthase: A7J05_15930.
(6) Uroporphyrinogen III <=> Precorrin 2. 2 S-Adenosyl-L-methionine + Uroporphyrinogen III <=> 2 S-Adenosyl-L-homocysteine + Precorrin 2 (R03194, EC 2.1.1.107). Catalysed by uroporphyrin-III C-methyltransferase / precorrin-2 dehydrogenase / sirohydrochlorin ferrochelatase: A7J05_29305; uroporphyrinogen III methyltransferase / synthase: A7J05_15930.
(7) Precorrin 2 <=> Sirohydrochlorin. Precorrin 2 + NAD+ <=> Sirohydrochlorin + NADH + H+ (R03947, EC 1.3.1.76). Catalysed by uroporphyrin-III C-methyltransferase / precorrin-2 dehydrogenase / sirohydrochlorin ferrochelatase: A7J05_29305.
(8) Sirohydrochlorin <=> Siroheme. Siroheme + 2 H+ <=> Fe2+ + Sirohydrochlorin (R02864, EC 4.99.1.4). Catalysed by uroporphyrin-III C-methyltransferase / precorrin-2 dehydrogenase / sirohydrochlorin ferrochelatase: A7J05_29305.

## Pentalenolactone biosynthesis, farnesyl-PP => pentalenolactone (module M00819, complete in this genome)
(1) trans,trans-Farnesyl diphosphate <=> Pentalenene. trans,trans-Farnesyl diphosphate <=> Pentalenene + Diphosphate (R02305, EC 4.2.3.7). Catalysed by pentalenene synthase: A7J05_09240.
(2) Pentalenene <=> Pentalen-13-al. Pentalenene + 4 Reduced ferredoxin + 4 H+ + 2 Oxygen <=> Pentalen-13-al + 4 Oxidized ferredoxin + 3 H2O (R09814, EC 1.14.15.32). Catalysed by pentalenene oxygenase: A7J05_09235.
(3) Pentalen-13-al => 1-Deoxypentalenate. Reaction R11315. No gene is listed for this step.
(4) 1-Deoxypentalenate <=> 1-Deoxy-11beta-hydroxypentalenate. 1-Deoxypentalenate + 2-Oxoglutarate + Oxygen <=> 1-Deoxy-11beta-hydroxypentalenate + Succinate + CO2 (R10157, EC 1.14.11.35). Catalysed by 1-deoxypentalenic acid 11beta-hydroxylase: A7J05_09270.
(5) 1-Deoxy-11beta-hydroxypentalenate <=> 1-Deoxy-11-oxopentalenate. 1-Deoxy-11beta-hydroxypentalenate + NAD+ <=> 1-Deoxy-11-oxopentalenate + NADH + H+ (R10156, EC 1.1.1.340). Catalysed by 1-deoxy-11beta-hydroxypentalenate dehydrogenase: A7J05_09260.
(6) 1-Deoxy-11-oxopentalenate <=> Pentalenolactone D. 1-Deoxy-11-oxopentalenate + NADPH + H+ + Oxygen <=> Pentalenolactone D + NADP+ + H2O (R10154, EC 1.14.13.170). Catalysed by pentalenolactone D synthase: A7J05_09255.
(7) Pentalenolactone D <=> Pentalenolactone F. Pentalenolactone D + 2 2-Oxoglutarate + 2 Oxygen <=> Pentalenolactone F + 2 Succinate + 2 CO2 + H2O (R10145, EC 1.14.11.36). Catalysed by pentalenolactone F synthase: A7J05_09250.
(8) Pentalenolactone F <=> Pentalenolactone. Pentalenolactone F + Oxygen + 2 Reduced ferredoxin + 2 H+ <=> Pentalenolactone + 2 Oxidized ferredoxin + 2 H2O (R10162, EC 1.14.19.8). Catalysed by pentalenolactone synthase: A7J05_09275.

## Tryptophan biosynthesis, chorismate => tryptophan (module M00023, complete in this genome)
(1) Chorismate <=> Anthranilate. Chorismate + Ammonia <=> Anthranilate + Pyruvate + H2O (R00985, EC 4.1.3.27). Catalysed by anthranilate synthase component I: A7J05_02510, A7J05_26660; anthranilate synthase component II: A7J05_02505. Alternatively: Chorismate + L-Glutamine <=> Anthranilate + Pyruvate + L-Glutamate (R00986, EC 4.1.3.27). Catalysed by anthranilate synthase component I: A7J05_02510, A7J05_26660; anthranilate synthase component II: A7J05_02505.
(2) Anthranilate <=> N-(5-Phospho-D-ribosyl)anthranilate. N-(5-Phospho-D-ribosyl)anthranilate + Diphosphate <=> Anthranilate + 5-Phospho-alpha-D-ribose 1-diphosphate (R01073, EC 2.4.2.18). Catalysed by anthranilate phosphoribosyltransferase: A7J05_26140.
(3) N-(5-Phospho-D-ribosyl)anthranilate <=> 1-(2-Carboxyphenylamino)-1-deoxy-D-ribulose 5-phosphate (R03509, EC 5.3.1.24). Catalysed by phosphoribosyl isomerase A: A7J05_26635.
(4) 1-(2-Carboxyphenylamino)-1-deoxy-D-ribulose 5-phosphate <=> Indoleglycerol phosphate. 1-(2-Carboxyphenylamino)-1-deoxy-D-ribulose 5-phosphate <=> Indoleglycerol phosphate + CO2 + H2O (R03508, EC 4.1.1.48). Catalysed by indole-3-glycerol phosphate synthase: A7J05_26680.
(5) Indoleglycerol phosphate <=> L-Tryptophan. L-Serine + Indoleglycerol phosphate <=> L-Tryptophan + D-Glyceraldehyde 3-phosphate + H2O (R02722, EC 4.2.1.20). Catalysed by tryptophan synthase alpha chain: A7J05_07415, A7J05_26690; tryptophan synthase beta chain: A7J05_26685; tryptophan synthase beta chain: A7J05_02460.

## Threonine biosynthesis, aspartate => homoserine => threonine (module M00018, complete in this genome)
(1) L-Aspartate <=> 4-Phospho-L-aspartate. ATP + L-Aspartate <=> ADP + 4-Phospho-L-aspartate (R00480, EC 2.7.2.4). Catalysed by aspartate kinase: A7J05_00290, A7J05_17065, A7J05_36445.
(2) 4-Phospho-L-aspartate <=> L-Aspartate 4-semialdehyde. L-Aspartate 4-semialdehyde + Orthophosphate + NADP+ <=> 4-Phospho-L-aspartate + NADPH + H+ (R02291, EC 1.2.1.11). Catalysed by aspartate-semialdehyde dehydrogenase: A7J05_17060, A7J05_23820.
(3) L-Aspartate 4-semialdehyde <=> L-Homoserine. L-Homoserine + NAD+ <=> L-Aspartate 4-semialdehyde + NADH + H+ (R01773, EC 1.1.1.3). Catalysed by homoserine dehydrogenase: A7J05_12070. Alternatively: L-Homoserine + NADP+ <=> L-Aspartate 4-semialdehyde + NADPH + H+ (R01775, EC 1.1.1.3). Catalysed by homoserine dehydrogenase: A7J05_12070.
(4) L-Homoserine <=> O-Phospho-L-homoserine. ATP + L-Homoserine <=> ADP + O-Phospho-L-homoserine (R01771, EC 2.7.1.39). Catalysed by homoserine kinase: A7J05_12060.
(5) O-Phospho-L-homoserine <=> L-Threonine. O-Phospho-L-homoserine + H2O <=> L-Threonine + Orthophosphate (R01466, EC 4.2.3.1). Catalysed by threonine synthase: A7J05_12065, A7J05_13260, A7J05_19665, A7J05_23580.

## Lycopene biosynthesis, geranylgeranyl-PP => lycopene (module M00097, complete in this genome)
(1) Geranylgeranyl diphosphate <=> Prephytoene diphosphate. 2 Geranylgeranyl diphosphate <=> Diphosphate + Prephytoene diphosphate (R02065, EC 2.5.1.32). Catalysed by 15-cis-phytoene synthase: A7J05_05125, A7J05_32665.
(2) Prephytoene diphosphate <=> 15-cis-Phytoene. Prephytoene diphosphate <=> Diphosphate + 15-cis-Phytoene (R04218, EC 2.5.1.32). Catalysed by 15-cis-phytoene synthase: A7J05_05125, A7J05_32665.
(3) 15-cis-Phytoene <=> 15,9'-dicis-Phytofluene. Reaction R09653. No gene is listed for this step.
(4) 15,9'-dicis-Phytofluene <=> 9,15,9'-tricis-zeta-Carotene. Reaction R09654. No gene is listed for this step.
(5) 9,15,9'-tricis-zeta-Carotene <=> 9,9'-dicis-zeta-Carotene. Reaction R09655. No gene is listed for this step.
(6) 9,9'-dicis-zeta-Carotene <=> 7,9,9'-tricis-Neurosporene. Reaction R09656. No gene is listed for this step.
(7) 7,9,9'-tricis-Neurosporene <=> 7,9,7',9'-tetracis-Lycopene. Reaction R09658. No gene is listed for this step.
(8) 7,9,7',9'-tetracis-Lycopene <=> Lycopene. Reaction R07512. No gene is listed for this step.
(9) From the product of step 2: 15-cis-Phytoene <=> all-trans-Phytofluene. 15-cis-Phytoene + Acceptor <=> all-trans-Phytofluene + Reduced acceptor (R09692, EC 1.3.99.28, 1.3.99.29, 1.3.99.31). Catalysed by phytoene desaturase: A7J05_32670.
(10) all-trans-Phytofluene <=> all-trans-zeta-Carotene. all-trans-Phytofluene + Acceptor <=> all-trans-zeta-Carotene + Reduced acceptor (R04787, EC 1.3.99.28, 1.3.99.29, 1.3.99.31). Catalysed by phytoene desaturase: A7J05_32670.
(11) all-trans-zeta-Carotene <=> all-trans-Neurosporene. all-trans-zeta-Carotene + Reduced acceptor + Oxygen <=> all-trans-Neurosporene + 2 H2O + Acceptor (R04798, EC 1.3.99.26, 1.3.99.28, 1.3.99.31). Catalysed by phytoene desaturase: A7J05_32670.
(12) all-trans-Neurosporene <=> Lycopene. all-trans-Neurosporene + Reduced acceptor + Oxygen <=> Lycopene + Acceptor + 2 H2O (R04800, EC 1.3.99.26, 1.3.99.31). Catalysed by phytoene desaturase: A7J05_32670.

## Ornithine-ammonia cycle (module M00978, complete in this genome)
(1) Ammonia <=> L-Glutamine. ATP + L-Glutamate + Ammonia <=> ADP + Orthophosphate + L-Glutamine (R00253, EC 6.3.1.2). Catalysed by glutamine synthetase: A7J05_25730, A7J05_25840, A7J05_25895, A7J05_29005.
(2) L-Glutamine <=> Carbamoyl phosphate. 2 ATP + L-Glutamine + HCO3- + H2O <=> 2 ADP + Orthophosphate + L-Glutamate + Carbamoyl phosphate (R00575, EC 6.3.5.5). Catalysed by carbamoyl-phosphate synthase large subunit: A7J05_29665; carbamoyl-phosphate synthase small subunit: A7J05_29660.
(3) Carbamoyl phosphate <=> L-Citrulline. Carbamoyl phosphate + L-Ornithine <=> Orthophosphate + L-Citrulline (R01398, EC 2.1.3.3). Catalysed by ornithine carbamoyltransferase: A7J05_09120.
(4) L-Citrulline <=> N-(L-Arginino)succinate. ATP + L-Citrulline + L-Aspartate <=> AMP + Diphosphate + N-(L-Arginino)succinate (R01954, EC 6.3.4.5). Catalysed by argininosuccinate synthase: A7J05_03775.
(5) N-(L-Arginino)succinate <=> L-Arginine. N-(L-Arginino)succinate <=> Fumarate + L-Arginine (R01086, EC 4.3.2.1). Catalysed by argininosuccinate lyase: A7J05_29220.
(6) L-Arginine <=> CO2 + Ammonia. L-Arginine + 2 H2O <=> L-Ornithine + CO2 + 2 Ammonia (R13308, EC 3.5.3.27). Catalysed by arginine dihydrolase: A7J05_25590.

## Leucine biosynthesis, 2-oxoisovalerate => 2-oxoisocaproate (module M00432, complete in this genome)
(1) 3-Methyl-2-oxobutanoic acid + Acetyl-CoA <=> alpha-Isopropylmalate. alpha-Isopropylmalate + CoA <=> Acetyl-CoA + 3-Methyl-2-oxobutanoic acid + H2O (R01213, EC 2.3.3.13). Catalysed by 2-isopropylmalate synthase: A7J05_03140, A7J05_11160, A7J05_11500, A7J05_24430.
(2) alpha-Isopropylmalate <=> (2R,3S)-3-Isopropylmalate. alpha-Isopropylmalate <=> 2-Isopropylmaleate + H2O (R03968, EC 4.2.1.33). Catalysed by 3-isopropylmalate/(R)-2-methylmalate dehydratase large subunit: A7J05_03130, A7J05_11015; 3-isopropylmalate/(R)-2-methylmalate dehydratase small subunit: A7J05_03125, A7J05_11010. Then: (2R,3S)-3-Isopropylmalate <=> 2-Isopropylmaleate + H2O (R04001, EC 4.2.1.33). Catalysed by 3-isopropylmalate/(R)-2-methylmalate dehydratase large subunit: A7J05_03130, A7J05_11015; 3-isopropylmalate/(R)-2-methylmalate dehydratase small subunit: A7J05_03125, A7J05_11010.
(3) (2R,3S)-3-Isopropylmalate => 4-Methyl-2-oxopentanoate. (2R,3S)-3-Isopropylmalate + NAD+ <=> (2S)-2-Isopropyl-3-oxosuccinate + NADH + H+ (R04426, EC 1.1.1.85). Catalysed by 3-isopropylmalate dehydrogenase: A7J05_11210. Then: 4-Methyl-2-oxopentanoate + CO2 <=> (2S)-2-Isopropyl-3-oxosuccinate (R01652). Non-enzymatic.

## dTDP-L-Rha biosynthesis, Glc-1P => dTDP-L-Rha (module M00793, complete in this genome)
(1) D-Glucose 1-phosphate <=> dTDP-glucose. dTTP + D-Glucose 1-phosphate <=> Diphosphate + dTDP-glucose (R02328, EC 2.7.7.24). Catalysed by glucose-1-phosphate thymidylyltransferase: A7J05_03445, A7J05_07965.
(2) dTDP-glucose <=> dTDP-4-oxo-6-deoxy-D-glucose. dTDP-glucose <=> dTDP-4-oxo-6-deoxy-D-glucose + H2O (R06513, EC 4.2.1.46). Catalysed by dTDP-glucose 4,6-dehydratase: A7J05_03440, A7J05_07960, A7J05_08125, A7J05_08185.
(3) dTDP-4-oxo-6-deoxy-D-glucose <=> dTDP-4-dehydro-beta-L-rhamnose (R06514, EC 5.1.3.13). Catalysed by dTDP-4-dehydrorhamnose 3,5-epimerase: A7J05_09405.
(4) dTDP-4-dehydro-beta-L-rhamnose <=> dTDP-L-rhamnose. dTDP-L-rhamnose + NADP+ <=> dTDP-4-dehydro-beta-L-rhamnose + NADPH + H+ (R02777, EC 1.1.1.133). Catalysed by dTDP-4-dehydrorhamnose reductase: A7J05_07955.

## C10-C20 isoprenoid biosynthesis, bacteria (module M00364, complete in this genome)
(1) Dimethylallyl diphosphate + Isopentenyl diphosphate <=> Geranyl diphosphate. Dimethylallyl diphosphate + Isopentenyl diphosphate <=> Diphosphate + Geranyl diphosphate (R01658, EC 2.5.1.1). Catalysed by geranylgeranyl diphosphate synthase, type I: A7J05_05115, A7J05_07180, A7J05_09245, A7J05_12430, A7J05_32675, A7J05_35315.
(2) Geranyl diphosphate + Isopentenyl diphosphate <=> trans,trans-Farnesyl diphosphate. Geranyl diphosphate + Isopentenyl diphosphate <=> Diphosphate + trans,trans-Farnesyl diphosphate (R02003, EC 2.5.1.10). Catalysed by geranylgeranyl diphosphate synthase, type I: A7J05_05115, A7J05_07180, A7J05_09245, A7J05_12430, A7J05_32675, A7J05_35315.
(3) trans,trans-Farnesyl diphosphate + Isopentenyl diphosphate <=> Geranylgeranyl diphosphate. trans,trans-Farnesyl diphosphate + Isopentenyl diphosphate <=> Diphosphate + Geranylgeranyl diphosphate (R02061, EC 2.5.1.29). Catalysed by geranylgeranyl diphosphate synthase, type I: A7J05_05115, A7J05_07180, A7J05_09245, A7J05_12430, A7J05_32675, A7J05_35315.

## Heme biosynthesis, plants and bacteria, glutamate => heme (module M00121, partly present)
(1) L-Glutamate <=> L-Glutamyl-tRNA(Glu). tRNA(Glu) + L-Glutamate + ATP <=> L-Glutamyl-tRNA(Glu) + Diphosphate + AMP (R05578, EC 6.1.1.17). Catalysed by glutamyl-tRNA synthetase: A7J05_11065.
(2) L-Glutamyl-tRNA(Glu) <=> (S)-4-Amino-5-oxopentanoate. Reaction R04109 (A7J05_15940), as in step 1 of module M00846.
(3) (S)-4-Amino-5-oxopentanoate <=> 5-Aminolevulinate. Reaction R02272 (A7J05_09410, A7J05_15815), as in step 2 of module M00846.
(4) 5-Aminolevulinate <=> Porphobilinogen. Reaction R00036 (A7J05_15925), as in step 3 of module M00846.
(5) Porphobilinogen <=> Hydroxymethylbilane. Reaction R00084 (A7J05_03395, A7J05_15935), as in step 4 of module M00846.
(6) Hydroxymethylbilane <=> Uroporphyrinogen III. Reaction R03165 (A7J05_22150, A7J05_15930), as in step 5 of module M00846.
(7) Uroporphyrinogen III <=> Coproporphyrinogen III. Uroporphyrinogen III <=> Coproporphyrinogen III + 4 CO2 (R03197, EC 4.1.1.37). Catalysed by uroporphyrinogen decarboxylase: A7J05_08865.
(8) Coproporphyrinogen III <=> Protoporphyrinogen IX. Reaction R03220 or R06895. No gene is listed for this step.
(9) Protoporphyrinogen IX <=> Protoporphyrin. Protoporphyrinogen IX + 3 Oxygen <=> Protoporphyrin + 3 Hydrogen peroxide (R03222, EC 1.3.3.4). Catalysed by protoporphyrinogen/coproporphyrinogen III oxidase: A7J05_08845.
(10) Protoporphyrin <=> Heme. Protoporphyrin + Fe2+ <=> Heme + 2 H+ (R00310, EC 4.98.1.1). Catalysed by protoporphyrin/coproporphyrin ferrochelatase: A7J05_09740.

## Undecylprodigiosin biosynthesis, L-proline => undecylprodigiosin (module M00838, partly present)
(1) L-Proline <=> L-Prolyl-[pcp]. L-Proline + Peptidyl-carrier protein + ATP <=> L-Prolyl-[pcp] + AMP + Diphosphate (R06746, EC 6.2.1.53). Catalysed by L-proline---[L-prolyl-carrier protein] ligase: A7J05_21360; peptidyl carrier protein: A7J05_21370.
(2) L-Prolyl-[pcp] <=> Pyrrole-2-carbonyl-[pcp]. L-Prolyl-[pcp] + 2 Electron-transferring flavoprotein <=> Pyrrole-2-carbonyl-[pcp] + 2 Reduced electron-transferring flavoprotein (R06747, EC 1.3.8.14). Catalysed by L-prolyl-PCP dehydrogenase: A7J05_21380.
(3) Pyrrole-2-carbonyl-[pcp] <=> Pyrrolyl-2-carboxyl-S-[acyl-carrier protein]. Pyrrole-2-carbonyl-[pcp] + Acyl-carrier protein <=> Pyrrolyl-2-carboxyl-S-[acyl-carrier protein] + Peptidyl-carrier protein (R11665, EC 2.3.1.-). Catalysed by beta-ketoacyl ACP synthase: A7J05_21375.
(4) Pyrrolyl-2-carboxyl-S-[acyl-carrier protein] <=> 4-Hydroxy-2,2'-bipyrrole-5-methanol. Pyrrolyl-2-carboxyl-S-[acyl-carrier protein] + Malonyl-CoA + L-Serine <=> 4-Hydroxy-2,2'-bipyrrole-5-methanol + CoA + Acyl-carrier protein + 2 CO2 + H2O (R11667). Catalysed by 4-hydroxy-2,2'-bipyrrole-5-methanol synthase: A7J05_21365.
(5) 4-Hydroxy-2,2'-bipyrrole-5-methanol <=> 4-Hydroxy-2,2'-bipyrrole-5-carbaldehyde. 4-Hydroxy-2,2'-bipyrrole-5-methanol + NADP+ <=> 4-Hydroxy-2,2'-bipyrrole-5-carbaldehyde + NADPH + H+ (R11668). Catalysed by 4-hydroxy-2,2'-bipyrrole-5-methanol dehydrogenase: A7J05_21335. Alternatively: 4-Hydroxy-2,2'-bipyrrole-5-methanol + NAD+ <=> 4-Hydroxy-2,2'-bipyrrole-5-carbaldehyde + NADH + H+ (R11669). Catalysed by 4-hydroxy-2,2'-bipyrrole-5-methanol dehydrogenase: A7J05_21335.
(6) 4-Hydroxy-2,2'-bipyrrole-5-carbaldehyde <=> 4-Methoxy-2,2'-bipyrrole-5-carbaldehyde. 4-Hydroxy-2,2'-bipyrrole-5-carbaldehyde + S-Adenosyl-L-methionine <=> 4-Methoxy-2,2'-bipyrrole-5-carbaldehyde + S-Adenosyl-L-homocysteine (R11670, EC 2.1.1.-). Catalysed by 4-hydroxy-2,2'-bipyrrole-5-carbaldehyde O-methyltransferase: A7J05_21350.
(7) New starting compound: Dodecanoyl-[acyl-carrier protein] <=> Dodecanoic acid. Dodecanoyl-[acyl-carrier protein] + H2O <=> Acyl-carrier protein + Dodecanoic acid (R04014, EC 3.1.2.14, 3.1.2.21). Catalysed by thioesterase: A7J05_21355.
(8) Dodecanoic acid <=> 4-Keto-2-undecylpyrroline. Reaction R11664. No gene is listed for this step.
(9) 4-Keto-2-undecylpyrroline <=> 2-Undecylpyrrole. Reaction R11663 or R11666. No gene is listed for this step.
(10) 4-Methoxy-2,2'-bipyrrole-5-carbaldehyde + 2-Undecylpyrrole <=> Undecylprodigiosin. 4-Methoxy-2,2'-bipyrrole-5-carbaldehyde + 2-Undecylpyrrole + ATP <=> Undecylprodigiosin + ADP + Orthophosphate (R11673). Catalysed by prodigiosin/undecylprodigiosin synthetase: A7J05_21345.

## Lysine biosynthesis, DAP aminotransferase pathway, aspartate => lysine (module M00527, partly present)
(1) L-Aspartate <=> 4-Phospho-L-aspartate. Reaction R00480 (A7J05_00290, A7J05_17065, A7J05_36445), as in step 1 of module M00018.
(2) 4-Phospho-L-aspartate <=> L-Aspartate 4-semialdehyde. Reaction R02291 (A7J05_17060, A7J05_23820), as in step 2 of module M00018.
(3) L-Aspartate 4-semialdehyde <=> (2S,4S)-4-Hydroxy-2,3,4,5-tetrahydrodipicolinate. L-Aspartate 4-semialdehyde + Pyruvate <=> (2S,4S)-4-Hydroxy-2,3,4,5-tetrahydrodipicolinate + H2O (R10147, EC 4.3.3.7). Catalysed by 4-hydroxy-tetrahydrodipicolinate synthase: A7J05_00940, A7J05_06460, A7J05_10335, A7J05_24455, A7J05_27400.
(4) (2S,4S)-4-Hydroxy-2,3,4,5-tetrahydrodipicolinate <=> 2,3,4,5-Tetrahydrodipicolinate. 2,3,4,5-Tetrahydrodipicolinate + NAD+ + H2O <=> (2S,4S)-4-Hydroxy-2,3,4,5-tetrahydrodipicolinate + NADH + H+ (R04198, EC 1.17.1.8). Catalysed by 4-hydroxy-tetrahydrodipicolinate reductase: A7J05_10360. Alternatively: 2,3,4,5-Tetrahydrodipicolinate + NADP+ + H2O <=> (2S,4S)-4-Hydroxy-2,3,4,5-tetrahydrodipicolinate + NADPH + H+ (R04199, EC 1.17.1.8). Catalysed by 4-hydroxy-tetrahydrodipicolinate reductase: A7J05_10360.
(5) 2,3,4,5-Tetrahydrodipicolinate <=> LL-2,6-Diaminoheptanedioate. Reaction R07613. No gene is listed for this step.
(6) LL-2,6-Diaminoheptanedioate <=> meso-2,6-Diaminoheptanedioate (R02735, EC 5.1.1.7). Catalysed by diaminopimelate epimerase: A7J05_10115.
(7) meso-2,6-Diaminoheptanedioate <=> L-Lysine. meso-2,6-Diaminoheptanedioate <=> L-Lysine + CO2 (R00451, EC 4.1.1.20). Catalysed by diaminopimelate decarboxylase: A7J05_12075, A7J05_16565, A7J05_21505.

## Shikimate pathway, phosphoenolpyruvate + erythrose-4P => chorismate (module M00022, partly present)
(1) Phosphoenolpyruvate + D-Erythrose 4-phosphate <=> 2-Dehydro-3-deoxy-D-arabino-heptonate 7-phosphate. Phosphoenolpyruvate + D-Erythrose 4-phosphate + H2O <=> 2-Dehydro-3-deoxy-D-arabino-heptonate 7-phosphate + Orthophosphate (R01826, EC 2.5.1.54). Catalysed by 3-deoxy-7-phosphoheptulonate synthase: A7J05_26305; 3-deoxy-7-phosphoheptulonate synthase: A7J05_04225.
(2) 2-Dehydro-3-deoxy-D-arabino-heptonate 7-phosphate <=> 3-Dehydroquinate. 2-Dehydro-3-deoxy-D-arabino-heptonate 7-phosphate <=> 3-Dehydroquinate + Orthophosphate (R03083, EC 4.2.3.4). Catalysed by 3-dehydroquinate synthase: A7J05_29610.
(3) 3-Dehydroquinate <=> 3-Dehydroshikimate. 3-Dehydroquinate <=> 3-Dehydroshikimate + H2O (R03084, EC 4.2.1.10). Catalysed by 3-dehydroquinate dehydratase II: A7J05_27170.
(4) 3-Dehydroshikimate <=> Shikimate. Reaction R02413. No gene is listed for this step.
(5) Shikimate <=> Shikimate 3-phosphate. ATP + Shikimate <=> ADP + Shikimate 3-phosphate (R02412, EC 2.7.1.71). Catalysed by shikimate kinase: A7J05_29605.
(6) Shikimate 3-phosphate <=> 5-O-(1-Carboxyvinyl)-3-phosphoshikimate. Phosphoenolpyruvate + Shikimate 3-phosphate <=> Orthophosphate + 5-O-(1-Carboxyvinyl)-3-phosphoshikimate (R03460, EC 2.5.1.19). Catalysed by 3-phosphoshikimate 1-carboxyvinyltransferase: A7J05_12615.
(7) 5-O-(1-Carboxyvinyl)-3-phosphoshikimate <=> Chorismate. 5-O-(1-Carboxyvinyl)-3-phosphoshikimate <=> Chorismate + Orthophosphate (R01714, EC 4.2.3.5). Catalysed by chorismate synthase: A7J05_29600.

## Glyoxylate cycle (module M00012, partly present)
(1) Acetyl-CoA + Oxaloacetate <=> Citrate. Citrate + CoA <=> Acetyl-CoA + H2O + Oxaloacetate (R00351, EC 2.3.3.1). Catalysed by citrate synthase: A7J05_09835, A7J05_09840, A7J05_20030, A7J05_23525.
(2) Citrate <=> cis-Aconitate. Citrate <=> cis-Aconitate + H2O (R01325, EC 4.2.1.3). Catalysed by aconitate hydratase A / 2-methylisocitrate dehydratase: A7J05_09060.
(3) cis-Aconitate <=> Isocitrate. Isocitrate <=> cis-Aconitate + H2O (R01900, EC 4.2.1.3). Catalysed by aconitate hydratase A / 2-methylisocitrate dehydratase: A7J05_09060.
(4) Isocitrate <=> Glyoxylate. Reaction R00479. No gene is listed for this step.
(5) Acetyl-CoA + Glyoxylate <=> (S)-Malate. (S)-Malate + CoA <=> Acetyl-CoA + H2O + Glyoxylate (R00472, EC 2.3.3.9). Catalysed by malate synthase: A7J05_07720.
(6) (S)-Malate <=> Oxaloacetate. (S)-Malate + NAD+ <=> Oxaloacetate + NADH + H+ (R00342, EC 1.1.1.37). Catalysed by malate dehydrogenase: A7J05_14480.

## Trehalose biosynthesis, D-glucose-1P => trehalose (module M00565, partly present)
(1) D-Glucose 1-phosphate <=> ADP-glucose. ATP + D-Glucose 1-phosphate <=> Diphosphate + ADP-glucose (R00948, EC 2.7.7.27). Catalysed by glucose-1-phosphate adenylyltransferase: A7J05_04330.
(2) ADP-glucose <=> Amylose. Reaction R02421. No gene is listed for this step.
(3) Amylose <=> Starch (R02110, EC 2.4.1.18). Catalysed by 1,4-alpha-glucan branching enzyme: A7J05_11630, A7J05_31410.
(4) Starch <=> Maltodextrin. Starch + n H2O <=> (n+1) Maltodextrin (R11261, EC 3.2.1.68). Catalysed by isoamylase: A7J05_08580, A7J05_11565, A7J05_31385.
(5) Maltodextrin <=> 1-alpha-D-[(1->4)-alpha-D-Glucosyl](n-1)-alpha-D-glucopyranoside (R01824, EC 5.4.99.15). Catalysed by (1->4)-alpha-D-glucan 1-alpha-D-glucosylmutase: A7J05_08585.
(6) 1-alpha-D-[(1->4)-alpha-D-Glucosyl](n-1)-alpha-D-glucopyranoside <=> alpha,alpha-Trehalose. 1-alpha-D-[(1->4)-alpha-D-Glucosyl](n-1)-alpha-D-glucopyranoside + H2O <=> alpha,alpha-Trehalose + Maltodextrin (R11256, EC 3.2.1.141). Catalysed by maltooligosyltrehalose trehalohydrolase: A7J05_08595.

## Pantothenate biosynthesis, valine/L-aspartate => pantothenate (module M00119, partly present)
(1) L-Valine <=> 3-Methyl-2-oxobutanoic acid. Reaction R01214 (A7J05_03120, A7J05_11205, A7J05_29365), as in step 5 of module M00019.
(2) 3-Methyl-2-oxobutanoic acid <=> 2-Dehydropantoate. 5,10-Methylenetetrahydrofolate + 3-Methyl-2-oxobutanoic acid + H2O <=> Tetrahydrofolate + 2-Dehydropantoate (R01226, EC 2.1.2.11). Catalysed by 3-methyl-2-oxobutanoate hydroxymethyltransferase: A7J05_25670.
(3) 2-Dehydropantoate <=> (R)-Pantoate. Reaction R02472. No gene is listed for this step.
